AGORA2 Enterococcus faecalis B4259: genome-scale metabolic model of Enterococcus faecalis B4259 (version 2.01)
AGORA2 reconstructs the metabolism of human-associated microbes: drafts from KBase/ModelSEED refined with the DEMETER pipeline (Heinken et al. 2023, PMID 36658342).

The model has 1233 reactions, 1065 metabolites and 788 genes. Metabolites by compartment: cytosol 900, extracellular space 165.

Subsystems (reactions, genes):
- Exchange/demand reaction: 180, 127
- Transport, extracellular: 174, 181
- Glycerophospholipid metabolism: 155, 21
- Fatty acid synthesis: 109, 6
- Nucleotide interconversion: 71, 37
- Cell wall biosynthesis: 64, 29
- Glycolysis/gluconeogenesis: 30, 36
- Ubiquinone and other terpenoid-quinone biosynthesis: 24, 11
- Folate metabolism: 22, 17
- Pyrimidine synthesis: 22, 15
- Pentose phosphate pathway: 20, 16
- Peptide metabolism: 18, 2
- Pyruvate metabolism: 17, 23
- Pyrimidine catabolism: 16, 12
- Valine, leucine, and isoleucine metabolism: 14, 7
- Arginine and proline metabolism: 14, 19
- Purine catabolism: 12, 12
- Aminosugar metabolism: 12, 16
- Terpenoid backbone biosynthesis: 12, 6
- Vitamin B12 metabolism: 11, 1
- CoA synthesis: 11, 12
- Purine synthesis: 11, 12
- Methionine and cysteine metabolism: 11, 16
- Reactions with no subsystem: 11, 10
- Phenylalanine metabolism: 11, 14
- Fructose and mannose metabolism: 11, 9
- NAD metabolism: 11, 9
- Glycine, serine, alanine, and threonine metabolism: 10, 8
- Starch and sucrose metabolism: 10, 12
- Thiamine metabolism: 9, 10
- Galactose metabolism: 8, 13
- Lysine metabolism: 7, 6
- Pentose and glucuronate interconversions: 7, 9
- Heme synthesis: 7, 2
- Alanine and aspartate metabolism: 6, 7
- Glutamate metabolism: 6, 6
- Drug metabolism: 6, 7
- Vitamin B2 metabolism: 6, 7
- Tyrosine metabolism: 5, 6
- Squalene and cholesterol synthesis: 5, 5
- Propanoate metabolism: 4, 4
- Nucleotide salvage pathway: 4, 4
- Glutathione metabolism: 4, 4
- Citric acid cycle: 4, 6
- Cholesterol metabolism: 4, 5
- Urea cycle: 4, 1
- Fatty acid oxidation: 3, 5
- Butanoate metabolism: 3, 2
- Plant polysaccharide degradation: 3, 0
- Inositol phosphate metabolism: 3, 1
- Glyoxylate and dicarboxylate metabolism: 3, 2
- ROS detoxification: 3, 3
- Benzoate degradation: 2, 2
- Vitamin B6 metabolism: 2, 1
- Nucleotide sugar metabolism: 2, 3
- tRNA Charging: 2, 1
- Selenoamino acid metabolism: 2, 2
- Unassigned: 2, 5
- Aminobenzoate degradation: 1, 1
- Ascorbate and aldarate metabolism: 1, 1
- Beta-alanine metabolism: 1, 1
- Biotin metabolism: 1, 3
- Heparan sulfate degradation: 1, 3
- Tetrahydrobiopterin metabolism: 1, 1
- Miscellaneous: 1, 0
- Biosynthesis of siderophore group nonribosomal peptides: 1, 1
- Oxidative phosphorylation: 1, 1
- Lipoate metabolism: 1, 2
- Lipopolysaccharide biosynthesis: 1, 1
- Others: 1, 1
- Sulfur metabolism: 1, 2